One subsystem of C_beijerinckii_13821 (DriesClose/Validation-PaRMMoSaHN), a genome-scale metabolic model of an organism or community that the file does not name: 5 reactions and 7 genes.

1. L-Glutamine amidohydrolase, EC 3.5.1.38, 3.5.1.2
   H2O + L-Glutamine -> NH3 + L-Glutamate  (cytosol)
   Genes: (EGBHEG_09965 or EGBHEG_20295) and EGBHEG_11540
   KEGG R00256; MetaNetX MNXR100030

2. D-Glutamine amidohydrolase, EC 3.5.1.38, 3.5.1.2
   H2O + D-Glutamine -> NH3 + D-Glutamate  (cytosol)
   Genes: (EGBHEG_09965 or EGBHEG_20295) and EGBHEG_11540
   KEGG R01579; MetaNetX MNXR107063

3. L-Aspartate:tRNA(Asp) ligase (AMP-forming), EC 6.1.1.23
   ATP + L-Aspartate + tRNA(Asp) <-> PPi + H+ + AMP + L-Aspartyl-tRNA(Asp)  (cytosol)
   Genes: EGBHEG_01870 or EGBHEG_21625
   KEGG R05577; MetaNetX MNXR96101

4. L-Aspartate:tRNAAsn ligase (AMP-forming), EC 6.1.1.23
   ATP + L-Aspartate + tRNA(Asn) -> PPi + H+ + AMP + Asp-tRNA(Asn)  (cytosol)
   Genes: EGBHEG_01870 or EGBHEG_21625
   KEGG R03647; MetaNetX MNXR96102

5. asparaginyl-tRNA synthase (glutamine-hydrolysing), EC 6.3.5.6
   2 H2O + ATP + L-Glutamine + Asp-tRNA(Asn) -> Phosphate + 2 H+ + ADP + L-Glutamate + L-Asparagine + tRNA(Asn)  (cytosol)
   Genes: EGBHEG_01880 and EGBHEG_01885

Subsystem: L-asparagine biosynthesis III (tRNA-dependent)